ecoli_k12 (kshitijtandon/fisabio-gapseq-workshop): glyphosate degradation III
Organism: an organism or community that the file does not name
7 reactions and 5 genes.

reaction | equation | compartment | EC | gene rule | PMID
diphosphate phosphohydrolase | H2O + PPi → 2 Phosphate + H+ | cytosol | 3.6.1.1 | NP_418647.1 | -
Triphosphate phosphohydrolase | H2O + Triphosphate → PPi + Phosphate + H+ | cytosol | 3.6.1.1 | NP_418647.1 | -
ATP:ribose-1,5-bisphosphate phosphotransferase | ATP + Ribose 1,5-bisphosphate ⇌ H+ + ADP + PRPP | cytosol | 2.7.4.23 | NP_418518.1 | -
AMP:diphosphate phospho-D-ribosyltransferase | Adenine + PRPP → PPi + H+ + AMP | cytosol | 2.4.2.7 | NP_414667.4 or NP_415002.1 | -
GMP:diphosphate 5-phospho-alpha-D-ribosyltransferase | PRPP + Guanine → PPi + H+ + GMP | cytosol | 2.4.2.22 | NP_414667.4 or NP_414773.1 or NP_415002.1 | -
1-(5'-Phosphoribosyl)-5-amino-4-imidazolecarboxamide:pyrophosphate phosphoribosyltransferase | PRPP + 5-Amino-4-imidazolecarboxyamide → PPi + H+ + AICAR | cytosol | 2.4.2.7 | NP_415002.1 | -
adenine phosphoribosyltransferase | PPi + H+ + AICAR ⇌ PRPP + C04051 | cytosol | 2.4.2.7 | NP_415002.1 | -

Genes: NP_418647.1, NP_414667.4, NP_415002.1, NP_414773.1, NP_418518.1